biotin biosynthesis I in an organism or community that the file does not name
Subsystem of Flavobacterium_sp_S21_bc17_testmultiplegenomes (TheMEMOLab/SalmonMicrobialGenomeAtlas_SMGA), a genome-scale metabolic model of an organism or community that the file does not name. It holds 8 reactions and 9 genes.
The model file names no subsystems; reactions are grouped by the subsystem or pathway that their identifiers have in BiGG, VMH, KEGG or MetaCyc, so a group may be only a fragment of its pathway.

1. biotin synthase (R_rxn17731), EC 2.8.1.6
   2 S-Adenosyl-L-methionine + L-Cysteine + Dethiobiotin -> 2 L-Methionine + L-Alanine + Biotin + 2 5'-Deoxyadenosine  (cytosol)
   Genes: Flavobacterium_sp._S21_bc17__testmultiplegenomes.RAST.CDS.3934

2. 3 oxo glutaryl acp methyl ester synthase (R_rxn47768)
   Malonyl-[acyl-carrier protein] + Malonyl-acp-methyl-ester <-> CO2 + ACP + 3-Ketoglutaryl-ACP-methyl-ester  (cytosol)
   Genes: Flavobacterium_sp._S21_bc17__testmultiplegenomes.RAST.CDS.1851 or (Flavobacterium_sp._S21_bc17__testmultiplegenomes.RAST.CDS.3529 or Flavobacterium_sp._S21_bc17__testmultiplegenomes.RAST.CDS.3929)

3. 3 oxo glutaryl acp methyl ester reductase (R_rxn21857), EC 1.1.1.100
   H+ + NADPH + 3-Ketoglutaryl-ACP-methyl-ester <-> NADP+ + 3-Hydroxyglutaryl-ACP-methyl-ester  (cytosol)
   Genes: Flavobacterium_sp._S21_bc17__testmultiplegenomes.RAST.CDS.1921

4. RXN 11477c (R_rxn21858), EC 4.2.1.59
   3-Hydroxyglutaryl-ACP-methyl-ester -> H2O + Enoylglutaryl-ACP-methyl-esters  (cytosol)
   Genes: Flavobacterium_sp._S21_bc17__testmultiplegenomes.RAST.CDS.1929 or Flavobacterium_sp._S21_bc17__testmultiplegenomes.RAST.CDS.1852

5. RXN 11478c (R_rxn21859), EC 1.3.1.10
   H+ + NADPH + Enoylglutaryl-ACP-methyl-esters <-> NADP+ + Glutaryl-ACP-methyl-esters  (cytosol)
   Genes: Flavobacterium_sp._S21_bc17__testmultiplegenomes.RAST.CDS.2448 or Flavobacterium_sp._S21_bc17__testmultiplegenomes.RAST.CDS.2446

6. RXN 11479c (R_rxn21860), EC 2.3.1.41
   Malonyl-[acyl-carrier protein] + Glutaryl-ACP-methyl-esters -> CO2 + ACP + 3-Ketopimeloyl-ACP-methyl-esters  (cytosol)
   Genes: Flavobacterium_sp._S21_bc17__testmultiplegenomes.RAST.CDS.1851

7. 3 oxo pimeloyl acp methyl ester reductase (R_rxn21861), EC 1.1.1.100
   H+ + NADPH + 3-Ketopimeloyl-ACP-methyl-esters <-> NADP+ + 3-hydroxypimeloyl-ACP-methyl-esters  (cytosol)
   Genes: Flavobacterium_sp._S21_bc17__testmultiplegenomes.RAST.CDS.1921

8. RXN 11481c (R_rxn21862), EC 4.2.1.59
   3-hydroxypimeloyl-ACP-methyl-esters -> H2O + Enoylpimeloyl-ACP-methyl-esters  (cytosol)
   Genes: Flavobacterium_sp._S21_bc17__testmultiplegenomes.RAST.CDS.1852 or Flavobacterium_sp._S21_bc17__testmultiplegenomes.RAST.CDS.1929